# Nitrogen cycle - Rhodomicrobium vannielii
KEGG pathway rva01310
Organism: Rhodomicrobium vannielii (Prokaryotes > Bacteria > Alphaproteobacteria > Rhodomicrobium)
Projected from a reference pathway through KEGG orthologs, so not all of it need apply to this organism.
Class: Pathway map

Reactions
  Nitrogen => Ammonia. 16 ATP + Nitrogen + 8 Reduced ferredoxin + 8 H+ + 16 H2O <=> 16 Orthophosphate + 16 ADP + 8 Oxidized ferredoxin + 2 Ammonia + Hydrogen (R05185, EC 1.18.6.1). Catalysed by nitrogenase delta subunit: Rvan_3361; nitrogenase molybdenum-iron protein alpha chain: Rvan_1954, Rvan_3362, Rvan_3590; nitrogenase iron protein NifH: Rvan_1953, Rvan_3363, Rvan_3556, Rvan_3589; nitrogenase molybdenum-iron protein beta chain: Rvan_1955, Rvan_3360, Rvan_3558, Rvan_3591.
  Nitrogen => Ammonia. 12 Reduced ferredoxin + 12 H+ + Nitrogen + 40 ATP + 40 H2O <=> 12 Oxidized ferredoxin + 3 Hydrogen + 2 Ammonia + 40 ADP + 40 Orthophosphate (R12084, EC 1.18.6.2). Catalysed by vanadium-dependent nitrogenase alpha chain: Rvan_0514; vanadium-dependent nitrogenase beta chain: Rvan_0516; vanadium nitrogenase delta subunit: Rvan_0515.

Modules complete in this genome
  Nitrogen fixation, nitrogen => ammonia (M00175)
